Lactobacillus brevis strain TMW 1.2111 (Tjmoutinho/Lactobacillus): Fatty Acid Degradation
Organism: Levilactobacillus brevis
3 reactions and 8 genes.
The model file names no subsystems; reactions are grouped by the subsystem or pathway that their identifiers have in BiGG, VMH, KEGG or MetaCyc, so a group may be only a fragment of its pathway.

- NAD + (S)-3-Hydroxybutyryl-CoA ⇌ NADH + H+ + Acetoacetyl-CoA in the cytosol. (S)-3-Hydroxybutanoyl-CoA:NAD+ oxidoreductase (EC 1.1.1.211, 1.1.1.35), encoded by 1580__SBML_DOTxSBML_DOT__peg_._737 or 1580__SBML_DOTxSBML_DOT__peg_._737.
- 2 Acetyl-CoA ⇌ CoA + Acetoacetyl-CoA in the cytosol. Acetyl-CoA:acetyl-CoA C-acetyltransferase (EC 2.3.1.9), encoded by 1580__SBML_DOTxSBML_DOT__peg_._2636 or 1580__SBML_DOTxSBML_DOT__peg_._2636.
- NAD + 1-Alcohol ⇌ NADH + H+ + RCHO in the cytosol. primary_alcohol:NAD+ oxidoreductase (EC 1.1.1.1, 1.1.1.71), encoded by 1580__SBML_DOTxSBML_DOT__peg_._1193 or 1580__SBML_DOTxSBML_DOT__peg_._1353 or 1580__SBML_DOTxSBML_DOT__peg_._1354 or 1580__SBML_DOTxSBML_DOT__peg_._179 or 1580__SBML_DOTxSBML_DOT__peg_._2701 or 1580__SBML_DOTxSBML_DOT__peg_._338.

Genes: 1580__SBML_DOTxSBML_DOT__peg_._737, 1580__SBML_DOTxSBML_DOT__peg_._2636, 1580__SBML_DOTxSBML_DOT__peg_._1193, 1580__SBML_DOTxSBML_DOT__peg_._1353, 1580__SBML_DOTxSBML_DOT__peg_._1354, 1580__SBML_DOTxSBML_DOT__peg_._179, 1580__SBML_DOTxSBML_DOT__peg_._2701, 1580__SBML_DOTxSBML_DOT__peg_._338